Cardiolipin Biosynthesis CL(18:1(9Z)/20:5(5Z,8Z,11Z,14Z,17Z)/16:0/18:1(9Z)) (SMP0293172, PW298797)

Organism: Mus musculus
Category: Metabolite Pathway / Metabolic
Propagated by homology from PW217426

Description
Cardiolipin (CL) is an important component of the inner mitochondrial membrane where it constitutes about 20% of the total lipid composition. It is essential for the optimal function of numerous enzymes that are involved in mitochondrial energy metabolism (Wikipedia). Cardiolipin biosynthesis occurs mainly in the mitochondria, but there also exists an alternative synthesis route for CDP-diacylglycerol that takes place in the endoplasmic reticulum. This second route may supplement this pathway. All membrane-localized enzymes are coloured dark green in the image. First, dihydroxyacetone phosphate (or glycerone phosphate) from glycolysis is used by the cytosolic enzyme glycerol-3-phosphate dehydrogenase [NAD(+)] to synthesize sn-glycerol 3-phosphate. Second, the mitochondrial outer membrane enzyme glycerol-3-phosphate acyltransferase esterifies an acyl-group to the sn-1 position of sn-glycerol 3-phosphate to form 1-acyl-sn-glycerol 3-phosphate (lysophosphatidic acid or LPA). Third, the enzyme 1-acyl-sn-glycerol-3-phosphate acyltransferase converts LPA into phosphatidic acid (PA or 1,2-diacyl-sn-glycerol 3-phosphate) by esterifying an acyl-group to the sn-2 position of the glycerol backbone. PA is then transferred to the inner mitochondrial membrane to continue cardiolipin synthesis. Fourth, magnesium-dependent phosphatidate cytidylyltransferase catalyzes the conversion of PA into CDP-diacylglycerol. Fifth, CDP-diacylglycerol--glycerol-3-phosphate 3-phosphatidyltransferase synthesizes phosphatidylglycerophosphate (PGP). Sixth, phosphatidylglycerophosphatase and protein-tyrosine phosphatase dephosphorylates PGP to form phosphatidylglycerol (PG). Last, cardiolipin synthase catalyzes the synthesis of cardiolipin by transferring a phosphatidyl group from a second CDP-diacylglycerol to PG. It requires a divalent metal cation cofactor.

Reactions among these elements
1. Dihydroxyacetone phosphate + NADH => Glycerol 3-phosphate + NAD; catalyst: Glycerol-3-phosphate dehydrogenase [NAD(+)], cytoplasmic (Gpd1)
2. CDP-DG(18:1(9Z)/20:5(5Z,8Z,11Z,14Z,17Z)) + Glycerol 3-phosphate => PGP(18:1(9Z)/20:5(5Z,8Z,11Z,14Z,17Z)) + Cytidine monophosphate; catalyst: CDP-diacylglycerol--glycerol-3-phosphate 3-phosphatidyltransferase, mitochondrial
3. Oleoyl-CoA + Glycerol 3-phosphate => Coenzyme A + LysoPA(18:1(9Z)/0:0); catalyst: Glycerol-3-phosphate acyltransferase (Gpam), glycerol-3-phosphate acyltransferase
4. LysoPA(18:1(9Z)/0:0) + Eicosapentaenoyl-CoA => Coenzyme A + PA(18:1(9Z)/20:5(5Z,8Z,11Z,14Z,17Z)); catalyst: 1-Acyl-sn-glycerol-3-phosphate acyltransferase epsilon

Proteins
Glycerol-3-phosphate dehydrogenase [NAD(+)], cytoplasmic (Gpd1, P13707); Glycerol-3-phosphate dehydrogenase [NAD(+)], cytoplasmic (Gpd1, Q5DTS5); 1-Acyl-sn-glycerol-3-phosphate acyltransferase epsilon (Agpat5, Q9D1E8); 1-acyl-sn-glycerol-3-phosphate acyltransferase epsilon (Agpat5, Q8CGN6); Phosphatidate cytidylyltransferase 2 (Cds2, Q99L43); Phosphatidate cytidylyltransferase 2 (Cds2, Q6NSU1); CDP-diacylglycerol--glycerol-3-phosphate 3-phosphatidyltransferase, mitochondrial (Pgs1, Q8BHF7); CDP-diacylglycerol--glycerol-3-phosphate 3-phosphatidyltransferase, mitochondrial (Pgs1, Q8R4R7); Phosphatidylglycerophosphatase and protein-tyrosine phosphatase 1 (Ptpmt1, Q66GT5); Phosphatidylglycerophosphatase and protein-tyrosine phosphatase 1 (Ptpmt1, Q9D622); Glycerol-3-phosphate acyltransferase; Cardiolipin synthase

Genes in the diagram
Gpam, Crls1

Metabolites
CDP-DG(16:0/18:1(9Z)); CDP-DG(18:1(9Z)/20:5(5Z,8Z,11Z,14Z,17Z)); Coenzyme A; Cytidine monophosphate; Cytidine triphosphate; Dihydroxyacetone phosphate; Eicosapentaenoyl-CoA; Glycerol 3-phosphate; Hydrogen Ion; LysoPA(18:1(9Z)/0:0); NAD; NADH; Oleoyl-CoA; PA(18:1(9Z)/20:5(5Z,8Z,11Z,14Z,17Z)); PG(16:0/16:0); PGP(18:1(9Z)/20:5(5Z,8Z,11Z,14Z,17Z)); Phosphate; Pyrophosphate; Water

References
PMID 3027100, PMID 3755721, PMID 3015943, PMID 1721057, PMID 16682971, PMID 16141072